One subsystem of Path2Models BMID000000140690, a genome-scale metabolic model of Planctomyces limnophilus (strain ATCC 43296 / DSM 3776 / IFAM 1008 / 290): 1 reaction and 1 gene.
The model assigns no subsystems; reactions are grouped by the KEGG pathway of their KEGG reaction, so a group may be only a fragment of its pathway. Arrows are two-way because the pipeline did not curate directions.

reaction | equation | compartment | EC | gene rule | PMID
Aldehyde:NAD+ oxidoreductase | H2O + perillyl aldehyde + NAD(+) <-> 2 H(+) + NADH(2-) + perillate | intracellular | 1.2.1.3 | Plim_1868 | -

Subsystem: Limonene and pinene degradation